Pathway: Aminoacyl-tRNA biosynthesis - Mycobacterium sp. JLS
KEGG pathway mjl00970
Organism: Mycobacterium sp. JLS (Prokaryotes > Bacteria > Actinomycetota > Mycobacterium)
Derived from the reference map by orthology, which does not show that the pathway is active here.
Class: Genetic Information Processing > Translation

Reactions
- L-Tyrosine => L-Tyrosyl-tRNA(Tyr). ATP + L-Tyrosine + tRNA(Tyr) <=> AMP + Diphosphate + L-Tyrosyl-tRNA(Tyr) (R02918, EC 6.1.1.1). Catalysed by tyrosyl-tRNA synthetase: Mjls_2970.
- L-Alanine => L-Alanyl-tRNA. ATP + L-Alanine + tRNA(Ala) <=> AMP + Diphosphate + L-Alanyl-tRNA (R03038, EC 6.1.1.7). Catalysed by alanyl-tRNA synthetase: Mjls_2387.
- L-Arginine => L-Arginyl-tRNA(Arg). ATP + L-Arginine + tRNA(Arg) <=> AMP + Diphosphate + L-Arginyl-tRNA(Arg) (R03646, EC 6.1.1.19). Catalysed by arginyl-tRNA synthetase: Mjls_3884.
- L-Asparaginyl-tRNA(Asn) => L-Aspartyl-tRNA(Asn). L-Asparaginyl-tRNA(Asn) + L-Glutamate + Orthophosphate + ADP <=> L-Aspartyl-tRNA(Asn) + L-Glutamine + ATP + H2O (R04212, EC 6.3.5.6). Catalysed by aspartyl-tRNA(Asn)/glutamyl-tRNA(Gln) amidotransferase subunit A: Mjls_1871; aspartyl-tRNA(Asn)/glutamyl-tRNA(Gln) amidotransferase subunit B: Mjls_1874; aspartyl-tRNA(Asn)/glutamyl-tRNA(Gln) amidotransferase subunit C: Mjls_1870.
- L-Cysteine => L-Cysteinyl-tRNA(Cys). ATP + L-Cysteine + tRNA(Cys) <=> AMP + Diphosphate + L-Cysteinyl-tRNA(Cys) (R03650, EC 6.1.1.16). Catalysed by cysteinyl-tRNA synthetase: Mjls_5123.
- Glutaminyl-tRNA => L-Glutamyl-tRNA(Gln). Glutaminyl-tRNA + L-Glutamate + Orthophosphate + ADP <=> L-Glutamyl-tRNA(Gln) + L-Glutamine + ATP + H2O (R03905, EC 6.3.5.7). Catalysed by aspartyl-tRNA(Asn)/glutamyl-tRNA(Gln) amidotransferase subunit A: Mjls_1871; aspartyl-tRNA(Asn)/glutamyl-tRNA(Gln) amidotransferase subunit B: Mjls_1874; aspartyl-tRNA(Asn)/glutamyl-tRNA(Gln) amidotransferase subunit C: Mjls_1870.
- Glycine => Glycyl-tRNA(Gly). ATP + Glycine + tRNA(Gly) <=> AMP + Diphosphate + Glycyl-tRNA(Gly) (R03654, EC 6.1.1.14). Catalysed by glycyl-tRNA synthetase: Mjls_3456.
- L-Histidine => L-Histidyl-tRNA(His). ATP + L-Histidine + tRNA(His) <=> AMP + Diphosphate + L-Histidyl-tRNA(His) (R03655, EC 6.1.1.21). Catalysed by histidyl-tRNA synthetase: Mjls_2324.
- L-Isoleucine => L-Isoleucyl-tRNA(Ile). ATP + L-Isoleucine + tRNA(Ile) <=> AMP + Diphosphate + L-Isoleucyl-tRNA(Ile) (R03656, EC 6.1.1.5). Catalysed by isoleucyl-tRNA synthetase: Mjls_3120.
- L-Leucine => L-Leucyl-tRNA. ATP + L-Leucine + tRNA(Leu) <=> AMP + Diphosphate + L-Leucyl-tRNA (R03657, EC 6.1.1.4). Catalysed by leucyl-tRNA synthetase: Mjls_5765.
- L-Lysine => L-Lysyl-tRNA. ATP + L-Lysine + tRNA(Lys) <=> AMP + Diphosphate + L-Lysyl-tRNA (R03658, EC 6.1.1.6). Catalysed by lysyl-tRNA synthetase, class II: Mjls_5144, Mjls_2998.
- L-Methionine => L-Methionyl-tRNA. ATP + L-Methionine + tRNA(Met) <=> AMP + Diphosphate + L-Methionyl-tRNA (R03659, EC 6.1.1.10). Catalysed by methionyl-tRNA synthetase: Mjls_4645.
- L-Methionyl-tRNA + 10-Formyltetrahydrofolate <=> Tetrahydrofolate + N-Formylmethionyl-tRNA (R03940, EC 2.1.2.9). Catalysed by methionyl-tRNA formyltransferase: Mjls_2424.
- L-Phenylalanine => L-Phenylalanyl-tRNA(Phe). ATP + L-Phenylalanine + tRNA(Phe) <=> AMP + Diphosphate + L-Phenylalanyl-tRNA(Phe) (R03660, EC 6.1.1.20). Catalysed by phenylalanyl-tRNA synthetase alpha chain: Mjls_2989; phenylalanyl-tRNA synthetase beta chain: Mjls_2988.
- L-Proline => L-Prolyl-tRNA(Pro). ATP + L-Proline + tRNA(Pro) <=> AMP + Diphosphate + L-Prolyl-tRNA(Pro) (R03661, EC 6.1.1.15). Catalysed by prolyl-tRNA synthetase: Mjls_2059.
- L-Serine => L-Seryl-tRNA(Ser). ATP + L-Serine + tRNA(Ser) <=> AMP + Diphosphate + L-Seryl-tRNA(Ser) (R03662, EC 6.1.1.11). Catalysed by seryl-tRNA synthetase: Mjls_5410.
- L-Threonine => L-Threonyl-tRNA(Thr). ATP + L-Threonine + tRNA(Thr) <=> AMP + Diphosphate + L-Threonyl-tRNA(Thr) (R03663, EC 6.1.1.3). Catalysed by threonyl-tRNA synthetase: Mjls_2281.
- L-Tryptophan => L-Tryptophanyl-tRNA(Trp). ATP + L-Tryptophan + tRNA(Trp) <=> AMP + Diphosphate + L-Tryptophanyl-tRNA(Trp) (R03664, EC 6.1.1.2). Catalysed by tryptophanyl-tRNA synthetase: Mjls_1239.
- L-Valine => L-Valyl-tRNA(Val). ATP + L-Valine + tRNA(Val) <=> AMP + Diphosphate + L-Valyl-tRNA(Val) (R03665, EC 6.1.1.9). Catalysed by valyl-tRNA synthetase: Mjls_3563.
- L-Aspartate => L-Aspartyl-tRNA(Asp). tRNA(Asp) + L-Aspartate + ATP <=> L-Aspartyl-tRNA(Asp) + Diphosphate + AMP (R05577, EC 6.1.1.12). Catalysed by aspartyl-tRNA synthetase: Mjls_2347.
- L-Glutamate => L-Glutamyl-tRNA(Glu). tRNA(Glu) + L-Glutamate + ATP <=> L-Glutamyl-tRNA(Glu) + Diphosphate + AMP (R05578, EC 6.1.1.17). Catalysed by glutamyl-tRNA synthetase: Mjls_1899, Mjls_5322.
- L-Serine => L-Seryl-tRNA(Sec). ATP + L-Serine + tRNA(Sec) <=> AMP + Diphosphate + L-Seryl-tRNA(Sec) (R08218, EC 6.1.1.11). Catalysed by seryl-tRNA synthetase: Mjls_5410.
- L-Seryl-tRNA(Sec) => L-Selenocysteinyl-tRNA(Sec). L-Seryl-tRNA(Sec) + Selenophosphoric acid <=> L-Selenocysteinyl-tRNA(Sec) + Orthophosphate (R08219, EC 2.9.1.1). Catalysed by L-seryl-tRNA(Ser) seleniumtransferase: Mjls_5595.

Other genes on the map
- Mjls_R0011: tRNA-Ala [K14218]
- Mjls_R0002: tRNA-Ala [K14218]
- Mjls_R0042: tRNA-Ala [K14218]
- Mjls_R0032: tRNA-Arg [K14219]
- Mjls_R0054: tRNA-Arg [K14219]
- Mjls_R0043: tRNA-Arg [K14219]
- Mjls_R0039: tRNA-Arg [K14219]
- Mjls_R0029: tRNA-Asn [K14220]
- Mjls_R0045: tRNA-Asp [K14221]
- Mjls_R0022: tRNA-Cys [K14222]
- Mjls_R0015: tRNA-Cys [K14222]
- Mjls_R0041: tRNA-Gln [K14223]
- Mjls_R0012: tRNA-Gln [K14223]
- Mjls_R0046: tRNA-Glu [K14224]
- Mjls_R0013: tRNA-Glu [K14224]
- Mjls_R0016: tRNA-Gly [K14225]
- Mjls_R0031: tRNA-Gly [K14225]
- Mjls_R0004: tRNA-Gly [K14225]
- Mjls_R0033: tRNA-His [K14226]
- Mjls_R0001: tRNA-Ile [K14227]
- Mjls_R0003: tRNA-Leu [K14228]
- Mjls_R0024: tRNA-Leu [K14228]
- Mjls_R0035: tRNA-Leu [K14228]
- Mjls_R0040: tRNA-Leu [K14228]
- Mjls_R0023: tRNA-Leu [K14228]
- Mjls_R0047: tRNA-Lys [K14229]
- Mjls_R0034: tRNA-Lys [K14229]
- Mjls_R0025: tRNA-Lys [K14229]
- Mjls_R0028: tRNA-Met [K14230]
- Mjls_R0007: tRNA-Met [K14230]
- Mjls_R0009: tRNA-Met [K14230]
- Mjls_R0044: tRNA-Phe [K14231]
- Mjls_R0050: tRNA-Pro [K14232]
- Mjls_R0018: tRNA-Pro [K14232]
- Mjls_R0030: tRNA-Pro [K14232]
- Mjls_R0055: tRNA-Ser [K14233]
- Mjls_R0052: tRNA-Ser [K14233]
- Mjls_R0053: tRNA-Ser [K14233]
- Mjls_R0056: tRNA-Ser [K14233]
- Mjls_R0006: tRNA-Thr [K14234]
- Mjls_R0048: tRNA-Thr [K14234]
- Mjls_R0049: tRNA-Thr [K14234]
- Mjls_R0008: tRNA-Trp [K14235]
- Mjls_R0005: tRNA-Tyr [K14236]
- Mjls_R0014: tRNA-Val [K14237]
- Mjls_R0017: tRNA-Val [K14237]
- Mjls_R0027: tRNA-Val [K14237]
- Mjls_R0057: tRNA-Sec [K14238]
